Cardiolipin Biosynthesis CL(i-13:0/a-25:0/i-12:0/a-17:0)[rac] (SMP0427504)

Organism: Mus musculus
Category: Metabolite Pathway / Metabolic

Description
Cardiolipin (CL) is an important component of the inner mitochondrial membrane where it constitutes about 20% of the total lipid composition. It is essential for the optimal function of numerous enzymes that are involved in mitochondrial energy metabolism (Wikipedia). Cardiolipin biosynthesis occurs mainly in the mitochondria, but there also exists an alternative synthesis route for CDP-diacylglycerol that takes place in the endoplasmic reticulum. This second route may supplement this pathway. All membrane-localized enzymes are coloured dark green in the image. First, dihydroxyacetone phosphate (or glycerone phosphate) from glycolysis is used by the cytosolic enzyme glycerol-3-phosphate dehydrogenase [NAD(+)] to synthesize sn-glycerol 3-phosphate. Second, the mitochondrial outer membrane enzyme glycerol-3-phosphate acyltransferase esterifies an acyl-group to the sn-1 position of sn-glycerol 3-phosphate to form 1-acyl-sn-glycerol 3-phosphate (lysophosphatidic acid or LPA). Third, the enzyme 1-acyl-sn-glycerol-3-phosphate acyltransferase converts LPA into phosphatidic acid (PA or 1,2-diacyl-sn-glycerol 3-phosphate) by esterifying an acyl-group to the sn-2 position of the glycerol backbone. PA is then transferred to the inner mitochondrial membrane to continue cardiolipin synthesis. Fourth, magnesium-dependent phosphatidate cytidylyltransferase catalyzes the conversion of PA into CDP-diacylglycerol. Fifth, CDP-diacylglycerol--glycerol-3-phosphate 3-phosphatidyltransferase synthesizes phosphatidylglycerophosphate (PGP). Sixth, phosphatidylglycerophosphatase and protein-tyrosine phosphatase dephosphorylates PGP to form phosphatidylglycerol (PG). Last, cardiolipin synthase catalyzes the synthesis of cardiolipin by transferring a phosphatidyl group from a second CDP-diacylglycerol to PG. It requires a divalent metal cation cofactor.

References
PMID 3027100, PMID 3755721, PMID 3015943, PMID 1721057, PMID 16682971, PMID 16141072